One subsystem of Model Exported from COBRA Toolbox (emilpaulitz/PCM), a genome-scale metabolic model of Arabidopsis thaliana: 21 reactions and 15 genes.

reaction | equation | compartment | EC | gene rule | PMID
L-alanine:tRNA(Ala) ligase (AMP-forming) | Adenosine 5-triphosphate + L-Alanine + tRNA(Ala) → Diphosphate, Pyrophosphate + Adenosine 5-monophosphate + L-Alanyl-tRNA | chloroplast | 6.1.1.7 | EMB1030 [At5g22800] | -
L-Cysteine:tRNA(Cys) ligase (AMP-forming) | Adenosine 5-triphosphate + Cysteine + tRNA(Cys) ⇌ Diphosphate, Pyrophosphate + Adenosine 5-monophosphate + L-Cysteinyl-tRNA(Cys) | chloroplast | 6.1.1.16 | SYCO ARATH [At2g31170] | -
L-Methionine:tRNAMet ligase (AMP-forming) | Adenosine 5-triphosphate + L-Methionine + tRNA(Met) ⇌ Diphosphate, Pyrophosphate + Adenosine 5-monophosphate + L-Methionyl-tRNA | chloroplast | 6.1.1.10 | OVA1 [At3g55400] | -
L-Isoleucine:tRNA(Ile) ligase (AMP-forming) | Adenosine 5-triphosphate + L-Isoleucine + tRNA(Ile) ⇌ Diphosphate, Pyrophosphate + Adenosine 5-monophosphate + L-Isoleucyl-tRNA(Ile) | chloroplast | 6.1.1.5 | OVA2 [At5g49030] | -
L-Valine:tRNAVal ligase (AMP-forming) | Adenosine 5-triphosphate + L-Valine + tRNA(Val) ⇌ Diphosphate, Pyrophosphate + Adenosine 5-monophosphate + L-Valyl-tRNA(Val) | chloroplast | 6.1.1.9 | EMB2247 [At5g16715] | -
L-Tryptophan -tRNA(Trp) ligase (AMP-forming) | Adenosine 5-triphosphate + L-Tryptophan + tRNA(Trp) ⇌ Diphosphate, Pyrophosphate + Adenosine 5-monophosphate + L-Tryptophanyl-tRNA(Trp) | chloroplast | 6.1.1.2 | OVA4 [At2g25840] | -
L-glutamine:tRNA(Gln) ligase (AMP-forming) | Adenosine 5-triphosphate + Glutamine + tRNA(Gln) ⇌ Diphosphate, Pyrophosphate + Adenosine 5-monophosphate + Glutaminyl-tRNA | chloroplast | 6.1.1.18 | - | -
L-histidine:tRNA(His) ligase (AMP-forming) | Adenosine 5-triphosphate + L-Histidine + tRNA(His) ⇌ Diphosphate, Pyrophosphate + Adenosine 5-monophosphate + L-Histidyl-tRNA(His) | chloroplast | 6.1.1.21 | - | -
L-leucine:tRNA(Leu) ligase (AMP-forming) | Adenosine 5-triphosphate + L-Leucine + tRNA(Leu) ⇌ Diphosphate, Pyrophosphate + Adenosine 5-monophosphate + L-Leucyl-tRNA | chloroplast | 6.1.1.4 | - | -
L-phenylalanine:tRNA(Ala) ligase (AMP-forming) | Adenosine 5-triphosphate + Phenylalanine + tRNA(Phe) ⇌ Diphosphate, Pyrophosphate + Adenosine 5-monophosphate + L-Phenylalanyl-tRNA(Phe) | chloroplast | 6.1.1.20 | - | -
L-threonine:tRNA(Thr) ligase (AMP-forming) | Adenosine 5-triphosphate + L-Threonine + tRNA(Thr) ⇌ Diphosphate, Pyrophosphate + Adenosine 5-monophosphate + L-Threonyl-tRNA(Thr) | chloroplast | 6.1.1.3 | - | -
L-arginine:tRNA(Arg) ligase (AMP-forming) | Adenosine 5-triphosphate + L-Arginine + tRNA(Arg) → Diphosphate, Pyrophosphate + Adenosine 5-monophosphate + L-Arginyl-tRNA(Arg) | chloroplast | 6.1.1.19 | emb1027 [At4g26300] | -
glycine:tRNA(Gly) ligase (AMP-forming) | Adenosine 5-triphosphate + Glycine + tRNA(Gly) → Diphosphate, Pyrophosphate + Adenosine 5-monophosphate + Glycyl-tRNA(Gly) | chloroplast | 6.1.1.14 | EDD1 [At3g48110] | -
L-serine:tRNA(Ser) ligase (AMP-forming) | Adenosine 5-triphosphate + Serine + tRNA(Ser) → Diphosphate, Pyrophosphate + Adenosine 5-monophosphate + L-Seryl-tRNA(Ser) | chloroplast | 6.1.1.11 | SRS [At1g11870] | -
L-lysine:tRNALys ligase (AMP-forming) | Adenosine 5-triphosphate + Lysine + tRNA(Lys) → Diphosphate, Pyrophosphate + Adenosine 5-monophosphate + L-Lysyl-tRNA | chloroplast | 6.1.1.6 | OVA5 [At3g13490] | -
L-asparagine:tRNA(Asn) ligase (AMP-forming) | Adenosine 5-triphosphate + L-Asparagine + tRNA(Asn) → Diphosphate, Pyrophosphate + Adenosine 5-monophosphate + L-Asparaginyl-tRNA(Asn) | chloroplast | 6.1.1.22 | NS1 [At4g17300] | -
L-aspartate:tRNA(Asp) ligase (AMP-forming) | Adenosine 5-triphosphate + Aspartate + tRNA(Asp) → Diphosphate, Pyrophosphate + Adenosine 5-monophosphate + L-Aspartyl-tRNA(Asp) | chloroplast | 6.1.1.12, 6.1.1.23 | AT4G33760 [At4g33760] | -
L-tyrosine:tRNA(Tyr) ligase (AMP-forming) | Adenosine 5-triphosphate + L-Tyrosine + tRNA(Tyr) → Diphosphate, Pyrophosphate + Adenosine 5-monophosphate + L-Tyrosyl-tRNA(Tyr) | chloroplast | 6.1.1.1 | EMB2768 [At3g02660] | -
L-proline:tRNA(Pro) ligase (AMP-forming) | Adenosine 5-triphosphate + L-Proline + tRNA(Pro) → Diphosphate, Pyrophosphate + Adenosine 5-monophosphate + L-Prolyl-tRNA(Pro) | chloroplast | 6.1.1.15 | OVA6 [At5g52520] | -
L-glutamate:tRNA(Gln) ligase (AMP-forming) | Adenosine 5-triphosphate + Glutamate + tRNA(Gln) → Diphosphate, Pyrophosphate + Adenosine 5-monophosphate + L-Glutamyl-tRNA(Gln) | chloroplast | 6.1.1.24 | - | -
Glu-tRNA(Gln):L-glutamine amido-ligase (ADP-forming) | H2O, water + Adenosine 5-triphosphate + Glutamine + L-Glutamyl-tRNA(Gln) → Adenosine 5-diphosphate + Orthophosphate + Glutamate + H+, proton + Glutaminyl-tRNA | chloroplast | 6.3.5.7 | AT3G25660 [At3g25660] | -

Subsystem: Aminoacyl-tRNA biosynthesis